Pathway: Metabolic pathways - Torulaspora globosa (part 8 of 8)
KEGG pathway tgb01100
Organism: Torulaspora globosa (Eukaryotes > Fungi > Ascomycetes > Saccharomycetes)
The steps and any description are KEGG's general ones. This genome's genes are matched to them by orthology.

Further reactions
* Pyridoxal <=> Pyridoxine. Pyridoxine + NADP+ <=> Pyridoxal + NADPH + H+ (R01708, EC 1.1.1.65). Catalysed by pyridoxine 4-dehydrogenase: HG536_0C02350.
* Pyridoxal <=> Pyridoxamine. Pyridoxamine + H2O + Oxygen <=> Pyridoxal + Ammonia + Hydrogen peroxide (R01710, EC 1.4.3.5). Catalysed by pyridoxamine 5'-phosphate oxidase: HG536_0C03970, HG536_0G03360.
* Pyridoxal <=> Pyridoxine. Pyridoxine + Oxygen <=> Pyridoxal + Hydrogen peroxide (R01711, EC 1.4.3.5). Catalysed by pyridoxamine 5'-phosphate oxidase: HG536_0C03970, HG536_0G03360.
* (R)-S-Lactoylglutathione <=> (R)-Lactate. (R)-S-Lactoylglutathione + H2O <=> Glutathione + (R)-Lactate (R01736, EC 3.1.2.6). Catalysed by hydroxyacylglutathione hydrolase: HG536_0H02880.
* O-Acetyl-L-homoserine <=> L-Homoserine. Acetyl-CoA + L-Homoserine <=> CoA + O-Acetyl-L-homoserine (R01776, EC 2.3.1.31). Catalysed by homoserine O-acetyltransferase/O-succinyltransferase: HG536_0B00860.
* D-Glucosamine <=> D-Glucosamine 6-phosphate. ATP + D-Glucosamine <=> ADP + D-Glucosamine 6-phosphate (R01961, EC 2.7.1.1). Catalysed by hexokinase: HG536_0B00500, HG536_0D06110.
* O-Acetyl-L-homoserine <=> L-Homocysteine. O-Acetyl-L-homoserine + Thiosulfate + Thioredoxin + H+ <=> L-Homocysteine + Sulfite + Thioredoxin disulfide + Acetate (R02026). Catalysed by cystathionine gamma-synthase: HG536_0A09580, HG536_0C06180.
* Imidazole-4-acetaldehyde <=> Imidazole-4-acetate. Imidazole-4-acetaldehyde + NAD+ + H2O <=> Imidazole-4-acetate + NADH + H+ (R04065, EC 1.2.1.3). Catalysed by aldehyde dehydrogenase (NAD+): HG536_0A02670, HG536_0A03700, HG536_0C05100, HG536_0D01220, HG536_0F04670.
* 5alpha-Pregnane-3,20-dione <=> Progesterone. 5alpha-Pregnane-3,20-dione + NADP+ <=> Progesterone + NADPH + H+ (R02208, EC 1.3.1.22). Catalysed by 3-oxo-5-alpha-steroid 4-dehydrogenase 3 / polyprenol reductase: HG536_0C04850.
* (S)-Lactaldehyde <=> Methylglyoxal. (S)-Lactaldehyde + NADP+ <=> Methylglyoxal + NADPH + H+ (R02260, EC 1.1.1.283). Catalysed by NADPH-dependent methylglyoxal reductase: HG536_0B00140, HG536_0B07030, HG536_0B07070, HG536_0C06550, HG536_0F00150.
* Arachidonate <=> Phosphatidylcholine. Phosphatidylcholine + H2O <=> 1-Acyl-sn-glycero-3-phosphocholine + Arachidonate (R01317, EC 3.1.1.4). Catalysed by TAG lipase / steryl ester hydrolase / phospholipase A2 / LPA acyltransferase: HG536_0H02340.
* Nicotinamide-beta-riboside <=> Nicotinamide. Nicotinamide-beta-riboside + Orthophosphate <=> Nicotinamide + alpha-D-Ribose 1-phosphate (R02294, EC 2.4.2.1). Catalysed by purine-nucleoside phosphorylase: HG536_0B05140.
* Nicotinamide-beta-riboside <=> Nicotinamide D-ribonucleotide. Nicotinamide D-ribonucleotide + H2O <=> Nicotinamide-beta-riboside + Orthophosphate (R02323, EC 3.1.3.-). Catalysed by IMP and pyridine-specific 5'-nucleotidase: HG536_0A05190; pyrimidine and pyridine-specific 5'-nucleotidase: HG536_0D05660.
* Nicotinamide D-ribonucleotide <=> NAD+. NAD+ + H2O <=> AMP + Nicotinamide D-ribonucleotide (R00103, EC 3.6.1.22). Catalysed by NAD+ diphosphatase: HG536_0E05340.
* Nicotinamide D-ribonucleotide <=> NAD+. ATP + Nicotinamide D-ribonucleotide <=> Diphosphate + NAD+ (R00137, EC 2.7.7.1, 2.7.7.18). Catalysed by nicotinamide mononucleotide adenylyltransferase: HG536_0C03890; nicotinamide-nucleotide adenylyltransferase: HG536_0B00440.
* Nicotinamide-beta-riboside <=> Nicotinamide D-ribonucleotide. ATP + Nicotinamide-beta-riboside <=> ADP + Nicotinamide D-ribonucleotide (R02324, EC 2.7.1.22). Catalysed by nicotinamide/nicotinate riboside kinase: HG536_0D03020.
* Deoxycytidine <=> Deoxyuridine. Deoxycytidine + H2O <=> Deoxyuridine + Ammonia (R02485, EC 3.5.4.5). Catalysed by cytidine deaminase: HG536_0C00640.
* Deoxyuridine <=> dUMP. dUMP + H2O <=> Deoxyuridine + Orthophosphate (R02102, EC 3.1.3.89). Catalysed by 5'-deoxynucleotidase: HG536_0D01950.
* Deoxyuridine <=> Uracil. Deoxyuridine + Orthophosphate <=> Uracil + 2-Deoxy-D-ribose 1-phosphate (R02484, EC 2.4.2.1). Catalysed by purine-nucleoside phosphorylase: HG536_0B05140.
* (R)-S-Lactoylglutathione <=> Methylglyoxal. (R)-S-Lactoylglutathione <=> Glutathione + Methylglyoxal (R02530, EC 4.4.1.5). Catalysed by lactoylglutathione lyase: HG536_0A08760, HG536_0E02790.
* N-Trimethyl-2-aminoethylphosphonate <=> CMP-N-trimethyl-2-aminoethylphosphonate. CTP + N-Trimethyl-2-aminoethylphosphonate <=> Diphosphate + CMP-N-trimethyl-2-aminoethylphosphonate (R02590, EC 2.7.7.15). Catalysed by choline-phosphate cytidylyltransferase: HG536_0E05020.
* CMP-N-trimethyl-2-aminoethylphosphonate <=> Diacylglyceryl-N-trimethyl-2-aminoethylphosphonate. CMP-N-trimethyl-2-aminoethylphosphonate + 1,2-Diacyl-sn-glycerol <=> CMP + Diacylglyceryl-N-trimethyl-2-aminoethylphosphonate (R04922, EC 2.7.8.2). Catalysed by diacylglycerol cholinephosphotransferase: HG536_0D03000.
* beta-D-Fructose 6-phosphate <=> alpha-D-Glucose 6-phosphate. alpha-D-Glucose 6-phosphate <=> beta-D-Fructose 6-phosphate (R02740, EC 5.3.1.9). Catalysed by glucose-6-phosphate isomerase: HG536_0D00990.
* 2-Deoxy-D-ribose 5-phosphate <=> Deoxyribose. 2-Deoxy-D-ribose 5-phosphate + ADP <=> Deoxyribose + ATP (R02750, EC 2.7.1.15). Catalysed by ribokinase: HG536_0B01560.
* 3-Oxoacyl-[acyl-carrier protein] <=> (3R)-3-Hydroxyacyl-[acyl-carrier protein]. (3R)-3-Hydroxyacyl-[acyl-carrier protein] + NADP+ <=> 3-Oxoacyl-[acyl-carrier protein] + NADPH + H+ (R02767, EC 1.1.1.100). Catalysed by 3-oxoacyl-[acyl-carrier protein] reductase: HG536_0G01010.
* (3R)-3-Hydroxyacyl-[acyl-carrier protein] <=> trans-2,3-Dehydroacyl-[acyl-carrier protein]. (3R)-3-Hydroxyacyl-[acyl-carrier protein] <=> trans-2,3-Dehydroacyl-[acyl-carrier protein] + H2O (R10208, EC 4.2.1.-). Catalysed by 3-hydroxyacyl-thioester dehydratase, fungi type: HG536_0E02990.
* XTP <=> Xanthosine 5'-phosphate. XTP + H2O <=> Xanthosine 5'-phosphate + Diphosphate (R02720, EC 3.6.1.66). Catalysed by XTP/dITP diphosphohydrolase: HG536_0G04640.
* Pantetheine <=> Pantetheine 4'-phosphate. ATP + Pantetheine <=> ADP + Pantetheine 4'-phosphate (R02971, EC 2.7.1.33). Catalysed by type II pantothenate kinase: HG536_0B00340.
* 3-Mercaptolactate <=> Mercaptopyruvate. 3-Mercaptolactate + NAD+ <=> Mercaptopyruvate + NADH + H+ (R03104, EC 1.1.1.27). Catalysed by L-lactate dehydrogenase: HG536_0F00130.
* O-Acetyl-L-homoserine <=> L-Cystathionine. O-Acetyl-L-homoserine + L-Cysteine <=> L-Cystathionine + Acetate (R03217, EC 2.5.1.48). Catalysed by cystathionine gamma-synthase: HG536_0A09580, HG536_0C06180.
* 4-Trimethylammoniobutanal <=> 4-Trimethylammoniobutanoate. 4-Trimethylammoniobutanal + NAD+ + H2O <=> 4-Trimethylammoniobutanoate + NADH + H+ (R03283, EC 1.2.1.3). Catalysed by aldehyde dehydrogenase (NAD+): HG536_0A02670, HG536_0A03700, HG536_0C05100, HG536_0D01220, HG536_0F04670.
* 2-Hydroxyglutarate <=> 2-Oxoglutarate. 2-Hydroxyglutarate + FAD <=> 2-Oxoglutarate + FADH2 (R03534, EC 1.1.99.2). Catalysed by 2-hydroxyglutarate dehydrogenase: HG536_0A02610.
* Carbamate <=> Carbamoyl phosphate. ATP + Carbamate <=> ADP + Carbamoyl phosphate (R01395, EC 6.3.5.5). Catalysed by carbamoyl-phosphate synthase large subunit: HG536_0B03630; carbamoyl-phosphate synthase small subunit: HG536_0D01320; carbamoyl-phosphate synthase / aspartate carbamoyltransferase: HG536_0F01080.
* Linoleate <=> Phosphatidylcholine. Phosphatidylcholine + H2O <=> 1-Acyl-sn-glycero-3-phosphocholine + Linoleate (R07064, EC 3.1.1.4). Catalysed by TAG lipase / steryl ester hydrolase / phospholipase A2 / LPA acyltransferase: HG536_0H02340.
* Glutaminyl-tRNA <=> L-Glutamine. ATP + L-Glutamine + tRNA(Gln) <=> AMP + Diphosphate + Glutaminyl-tRNA (R03652, EC 6.1.1.18). Catalysed by glutaminyl-tRNA synthetase: HG536_0H04290.
* Phylloquinone <=> Phylloquinol. Phylloquinone + NADH + H+ <=> Phylloquinol + NAD+ (R03816, EC 1.6.5.2). Catalysed by NAD(P)H dehydrogenase (quinone): HG536_0B00120, HG536_0B07100, HG536_0D06230; NAD(P)H dehydrogenase (quinone): HG536_0C02980, HG536_0C03310.
* Tryparedoxin <=> Tryparedoxin disulfide. 2'-Deoxyribonucleoside diphosphate + Tryparedoxin disulfide + H2O <=> Ribonucleoside diphosphate + Tryparedoxin (R08363, EC 1.17.4.1). Catalysed by ribonucleoside-diphosphate reductase subunit M1: HG536_0A07150, HG536_0C05050; ribonucleoside-diphosphate reductase subunit M2: HG536_0E04590.
* Protein lysine <=> Protein N6-methyl-L-lysine. Protein lysine + S-Adenosyl-L-methionine <=> Protein N6-methyl-L-lysine + S-Adenosyl-L-homocysteine (R03875, EC 2.1.1.354, 2.1.1.359, 2.1.1.360, 2.1.1.59). Catalysed by [histone H3]-lysine4 N-trimethyltransferase SETD1: HG536_0D03100; [histone H3]-lysine79 N-trimethyltransferase: HG536_0A05750; [cytochrome c]-lysine N-methyltransferase: HG536_0E00850; [histone H3]-lysine36 N-trimethyltransferase: HG536_0A02070.
* Protein N6-methyl-L-lysine <=> Protein N6,N6-dimethyl-L-lysine. S-Adenosyl-L-methionine + Protein N6-methyl-L-lysine <=> S-Adenosyl-L-homocysteine + Protein N6,N6-dimethyl-L-lysine (R04866, EC 2.1.1.354, 2.1.1.359, 2.1.1.360, 2.1.1.59). Catalysed by [histone H3]-lysine4 N-trimethyltransferase SETD1: HG536_0D03100; [histone H3]-lysine79 N-trimethyltransferase: HG536_0A05750; [cytochrome c]-lysine N-methyltransferase: HG536_0E00850; [histone H3]-lysine36 N-trimethyltransferase: HG536_0A02070.
* Protein N6,N6-dimethyl-L-lysine <=> Protein N6,N6,N6-trimethyl-L-lysine. S-Adenosyl-L-methionine + Protein N6,N6-dimethyl-L-lysine <=> S-Adenosyl-L-homocysteine + Protein N6,N6,N6-trimethyl-L-lysine (R04867, EC 2.1.1.354, 2.1.1.359, 2.1.1.360, 2.1.1.59). Catalysed by [histone H3]-lysine4 N-trimethyltransferase SETD1: HG536_0D03100; [histone H3]-lysine79 N-trimethyltransferase: HG536_0A05750; [cytochrome c]-lysine N-methyltransferase: HG536_0E00850; [histone H3]-lysine36 N-trimethyltransferase: HG536_0A02070.
* Glutaminyl-tRNA <=> L-Glutamyl-tRNA(Gln). Glutaminyl-tRNA + L-Glutamate + Orthophosphate + ADP <=> L-Glutamyl-tRNA(Gln) + L-Glutamine + ATP + H2O (R03905, EC 6.3.5.7). Catalysed by aspartyl-tRNA(Asn)/glutamyl-tRNA(Gln) amidotransferase subunit A: HG536_0A00560; aspartyl-tRNA(Asn)/glutamyl-tRNA(Gln) amidotransferase subunit B: HG536_0B04600; glutamyl-tRNA(Gln) amidotransferase subunit F: HG536_0C02530.
* 2-Aminoethylphosphonate <=> CMP-2-aminoethylphosphonate. CTP + 2-Aminoethylphosphonate <=> Diphosphate + CMP-2-aminoethylphosphonate (R04247, EC 2.7.7.14). Catalysed by ethanolamine-phosphate cytidylyltransferase: HG536_0C03870.
* O-1-Alk-1-enyl-2-acyl-sn-glycero-3-phosphoethanolamine <=> 2-Acyl-1-(1-alkenyl)-sn-glycero-3-phosphate. O-1-Alk-1-enyl-2-acyl-sn-glycero-3-phosphoethanolamine + H2O <=> 2-Acyl-1-(1-alkenyl)-sn-glycero-3-phosphate + Ethanolamine (R07385, EC 3.1.4.4). Catalysed by phospholipase D1/2: HG536_0F01420.
* Phosphatidylinositol-3,4,5-trisphosphate <=> 1-Phosphatidyl-D-myo-inositol 4,5-bisphosphate. Phosphatidylinositol-3,4,5-trisphosphate + H2O <=> 1-Phosphatidyl-D-myo-inositol 4,5-bisphosphate + Orthophosphate (R04513, EC 3.1.3.67). Catalysed by phosphatidylinositol-3,4,5-trisphosphate 3-phosphatase and dual-specificity protein phosphatase PTEN: HG536_0D03030.
* 5-Hydroxyindoleacetaldehyde <=> 5-Hydroxyindoleacetate. 5-Hydroxyindoleacetaldehyde + NAD+ + H2O <=> 5-Hydroxyindoleacetate + H+ + NADH (R04903, EC 1.2.1.3). Catalysed by aldehyde dehydrogenase (NAD+): HG536_0A02670, HG536_0A03700, HG536_0C05100, HG536_0D01220, HG536_0F04670.
* Se-Methyl-L-selenocysteine <=> Methaneselenol. Se-Methyl-L-selenocysteine + H2O <=> Pyruvate + Ammonia + Methaneselenol (R09366, EC 4.4.1.1). Catalysed by cystathionine gamma-lyase: HG536_0F03690.
* L-Selenocysteine <=> L-Selenocystathionine. O-Phosphorylhomoserine + L-Selenocysteine <=> L-Selenocystathionine + Orthophosphate (R04944, EC 2.5.1.48). Catalysed by cystathionine gamma-synthase: HG536_0A09580, HG536_0C06180.
* L-Selenocystathionine <=> Selenohomocysteine. L-Selenocystathionine + H2O <=> Selenohomocysteine + Ammonia + Pyruvate (R04941, EC 4.4.1.13). Catalysed by cysteine-S-conjugate beta-lyase: HG536_0D02650, HG536_0G04890.
* Selenohomocysteine <=> L-Selenomethionine. Selenohomocysteine + 5-Methyltetrahydropteroyltri-L-glutamate <=> L-Selenomethionine + Tetrahydropteroyltri-L-glutamate (R09365, EC 2.1.1.14). Catalysed by 5-methyltetrahydropteroyltriglutamate--homocysteine methyltransferase: HG536_0B05540.
* L-Selenomethionine <=> Methaneselenol. L-Selenomethionine + H2O <=> Methaneselenol + Ammonia + 2-Oxobutanoate (R04770, EC 4.4.1.1). Catalysed by cystathionine gamma-lyase: HG536_0F03690.
* L-Selenomethionine <=> Selenomethionyl-tRNA(Met). ATP + L-Selenomethionine + tRNA(Met) <=> AMP + Diphosphate + Selenomethionyl-tRNA(Met) (R04773, EC 6.1.1.10). Catalysed by methionyl-tRNA synthetase: HG536_0A00640, HG536_0E04630.
* L-Selenocysteine <=> L-Selenocystathionine. O-Succinyl-L-homoserine + L-Selenocysteine <=> L-Selenocystathionine + Succinate (R04946, EC 2.5.1.48). Catalysed by cystathionine gamma-synthase: HG536_0A09580, HG536_0C06180.
* trans-3-Chloroacrylic acid <=> trans-3-Chloroallyl aldehyde. trans-3-Chloroallyl aldehyde + H2O <=> trans-3-Chloroacrylic acid + 2 H+ (R05237, EC 1.2.1.3). Catalysed by aldehyde dehydrogenase (NAD+): HG536_0A02670, HG536_0A03700, HG536_0C05100, HG536_0D01220, HG536_0F04670.
* trans-3-Chloroallyl aldehyde <=> trans-3-Chloro-2-propene-1-ol. trans-3-Chloro-2-propene-1-ol + NAD+ <=> trans-3-Chloroallyl aldehyde + NADH + H+ (R05233, EC 1.1.1.1). Catalysed by S-(hydroxymethyl)glutathione dehydrogenase / alcohol dehydrogenase: HG536_0B05250; alcohol dehydrogenase, propanol-preferring: HG536_0A04110, HG536_0G01590, HG536_0G02200; alcohol dehydrogenase: HG536_0H04870.
* cis-3-Chloroacrylic acid <=> cis-3-Chloroallyl aldehyde. cis-3-Chloroallyl aldehyde + H2O <=> cis-3-Chloroacrylic acid + 2 H+ (R05238, EC 1.2.1.3). Catalysed by aldehyde dehydrogenase (NAD+): HG536_0A02670, HG536_0A03700, HG536_0C05100, HG536_0D01220, HG536_0F04670.
* cis-3-Chloroallyl aldehyde <=> cis-3-Chloro-2-propene-1-ol. cis-3-Chloro-2-propene-1-ol + NAD+ <=> cis-3-Chloroallyl aldehyde + NADH + H+ (R05234, EC 1.1.1.1). Catalysed by S-(hydroxymethyl)glutathione dehydrogenase / alcohol dehydrogenase: HG536_0B05250; alcohol dehydrogenase, propanol-preferring: HG536_0A04110, HG536_0G01590, HG536_0G02200; alcohol dehydrogenase: HG536_0H04870.
* Chloroacetic acid <=> Chloroacetaldehyde. Chloroacetaldehyde + NAD+ + H2O <=> Chloroacetic acid + NADH + H+ (R05286, EC 1.2.1.3). Catalysed by aldehyde dehydrogenase (NAD+): HG536_0A02670, HG536_0A03700, HG536_0C05100, HG536_0D01220, HG536_0F04670.
* 1-Phosphatidyl-1D-myo-inositol 3,5-bisphosphate <=> 1-Phosphatidyl-1D-myo-inositol 3-phosphate. ATP + 1-Phosphatidyl-1D-myo-inositol 3-phosphate <=> ADP + 1-Phosphatidyl-1D-myo-inositol 3,5-bisphosphate (R05802, EC 2.7.1.150). Catalysed by 1-phosphatidylinositol-3-phosphate 5-kinase: HG536_0F02440.
* L-Allothreonine <=> Glycine. L-Allothreonine <=> Glycine + Acetaldehyde (R06171, EC 4.1.2.48). Catalysed by threonine aldolase: HG536_0B04730.
* D-Arabitol <=> D-Ribulose. D-Arabitol + NAD+ <=> D-Ribulose + NADH + H+ (R07134, EC 1.1.1.250). Catalysed by D-arabinitol 2-dehydrogenase: HG536_0G03550.
* D-Sorbitol <=> L-Sorbose. D-Sorbitol + NADP+ <=> L-Sorbose + NADPH + H+ (R07346, EC 1.1.1.289). Catalysed by sorbose reductase: HG536_0F00190, HG536_0H02380.
* 1-(1-Alkenyl)-sn-glycero-3-phosphoethanolamine <=> O-1-Alk-1-enyl-2-acyl-sn-glycero-3-phosphoethanolamine. O-1-Alk-1-enyl-2-acyl-sn-glycero-3-phosphoethanolamine + H2O <=> 1-(1-Alkenyl)-sn-glycero-3-phosphoethanolamine + Carboxylate (R07379, EC 3.1.1.4). Catalysed by TAG lipase / steryl ester hydrolase / phospholipase A2 / LPA acyltransferase: HG536_0H02340.
* Links Long-chain acyl-CoA and CoA. Long-chain acyl-CoA + H2O <=> Long-chain fatty acid + CoA (R09450, EC 3.1.2.2). Catalysed by acyl-coenzyme A thioesterase 1/2/4: HG536_0E05060.
* Phosphatidylinositol-3,4,5-trisphosphate <=> 1-Phosphatidyl-1D-myo-inositol 3,4-bisphosphate. Phosphatidylinositol-3,4,5-trisphosphate + H2O <=> 1-Phosphatidyl-1D-myo-inositol 3,4-bisphosphate + Orthophosphate (R09827, EC 3.1.3.36). Catalysed by synaptojanin: HG536_0D03340, HG536_0F03160.
* Very-long-chain (3R)-3-hydroxyacyl-CoA <=> Very-long-chain 3-oxoacyl-CoA. Very-long-chain (3R)-3-hydroxyacyl-CoA + NADP+ <=> Very-long-chain 3-oxoacyl-CoA + NADPH + H+ (R10826, EC 1.1.1.330). Catalysed by 17beta-estradiol 17-dehydrogenase / very-long-chain 3-oxoacyl-CoA reductase: HG536_0H01290.
* Very-long-chain (3R)-3-hydroxyacyl-CoA <=> Very-long-chain trans-2,3-dehydroacyl-CoA. Very-long-chain (3R)-3-hydroxyacyl-CoA <=> Very-long-chain trans-2,3-dehydroacyl-CoA + H2O (R10827, EC 4.2.1.134). Catalysed by very-long-chain (3R)-3-hydroxyacyl-CoA dehydratase: HG536_0F01520.
* L-Allothreonine <=> L-2-Amino-3-oxobutanoic acid. L-Allothreonine + NADP+ <=> L-2-Amino-3-oxobutanoic acid + NADPH + H+ (R10851, EC 1.1.1.381). Catalysed by 3-hydroxy acid dehydrogenase / malonic semialdehyde reductase: HG536_0D01550.
* 1-Phosphatidyl-1D-myo-inositol 3,5-bisphosphate <=> 1-Phosphatidyl-1D-myo-inositol 5-phosphate. 1-Phosphatidyl-1D-myo-inositol 3,5-bisphosphate + H2O <=> 1-Phosphatidyl-1D-myo-inositol 5-phosphate + Orthophosphate (R10928, EC 3.1.3.95). Catalysed by myotubularin-related protein 6/7/8: HG536_0B03660.
* (S)-2-Aminobutanoate <=> 2-Oxobutanoate. (S)-2-Aminobutanoate + 2-Oxoglutarate <=> 2-Oxobutanoate + L-Glutamate (R10991, EC 2.6.1.42). Catalysed by branched-chain amino acid aminotransferase: HG536_0C06520.
* (S)-2-Aminobutanoate <=> gamma-L-Glutamyl-L-2-aminobutyrate. ATP + L-Glutamate + (S)-2-Aminobutanoate <=> ADP + Orthophosphate + gamma-L-Glutamyl-L-2-aminobutyrate (R10993, EC 6.3.2.2). Catalysed by glutamate---cysteine ligase catalytic subunit: HG536_0F01490.
* gamma-L-Glutamyl-L-2-aminobutyrate <=> Ophthalmate. ATP + gamma-L-Glutamyl-L-2-aminobutyrate + Glycine <=> ADP + Orthophosphate + Ophthalmate (R10994, EC 6.3.2.3). Catalysed by glutathione synthase: HG536_0F03850.
* 1-Phosphatidyl-1D-myo-inositol 3,5-bisphosphate <=> 1-Phosphatidyl-1D-myo-inositol 3-phosphate. 1-Phosphatidyl-1D-myo-inositol 3,5-bisphosphate + H2O <=> 1-Phosphatidyl-1D-myo-inositol 3-phosphate + Orthophosphate (R12124, EC 3.1.3.-). Catalysed by phosphatidylinositol 3,5-bisphosphate 5-phosphatase: HG536_0E00340.
* Polyprenol <=> Dolichol. Dolichol + NADP+ <=> Polyprenol + NADPH + H+ (R12299, EC 1.3.1.94). Catalysed by 3-oxo-5-alpha-steroid 4-dehydrogenase 3 / polyprenol reductase: HG536_0C04850.
* Dolichol <=> Dolichyl phosphate. CTP + Dolichol <=> CDP + Dolichyl phosphate (R01018, EC 2.7.1.108). Catalysed by dolichol kinase: HG536_0G01270.
* Dolichal <=> ditrans,polycis-Polyprenal. Dolichal + NADP+ <=> ditrans,polycis-Polyprenal + NADPH + H+ (R13444, EC 1.3.1.94). Catalysed by 3-oxo-5-alpha-steroid 4-dehydrogenase 3 / polyprenol reductase: HG536_0C04850.
* C22972 <=> C22966 + Hexadecanoic acid. C22972 + H2O <=> C22966 + Hexadecanoic acid (R12687, EC 3.-.-.-). Catalysed by GPI inositol-deacylase: HG536_0B06550.
* C22966 <=> C22967. C22966 + H2O <=> C22967 + Unsaturated fatty acid (R13395, EC 3.1.1.-). Catalysed by post-GPI attachment to proteins factor 3: HG536_0B00900.
* beta-D-Fructose 2,6-bisphosphate <=> D-Fructose 6-phosphate. ATP + D-Fructose 6-phosphate <=> ADP + beta-D-Fructose 2,6-bisphosphate (R13202, EC 2.7.1.105). Catalysed by 6-phosphofructo-2-kinase: HG536_0B03230, HG536_0E02530.
* Acyl-[acyl-carrier protein] + Malonyl-[acyl-carrier protein] <=> 3-Oxoacyl-[acyl-carrier protein] + CO2 + Acyl-carrier protein (R02768, EC 2.3.1.179). Catalysed by 3-oxoacyl-[acyl-carrier-protein] synthase II: HG536_0C04910.

Other genes on the map
* HG536_0G03720: uncharacterized protein [K00411; EC 7.1.1.8]
* HG536_0H02590: uncharacterized protein [K00413]
* HG536_0B03730: uncharacterized protein [K00414]
* HG536_0F00270: uncharacterized protein [K00415]
* HG536_0C04390: uncharacterized protein [K00416]
* HG536_0B00320: uncharacterized protein [K00417]
* HG536_0B03430: uncharacterized protein [K00418]
* HG536_0E04500: uncharacterized protein [K00419]
* HG536_0A04490: uncharacterized protein [K00420]
* HG536_0E03360: uncharacterized protein [K00507; EC 1.14.19.1]
* HG536_0H03760: uncharacterized protein [K00507; EC 1.14.19.1]
* HG536_0D04390: uncharacterized protein [K01535; EC 7.1.2.1]
* HG536_0E02800: uncharacterized protein [K01549]
* HG536_0D00970: uncharacterized protein [K02127]
* HG536_0B04290: uncharacterized protein [K02132]
* HG536_0F00690: uncharacterized protein [K02133; EC 7.1.2.2]
* HG536_0G03160: uncharacterized protein [K02134]
* HG536_0H04740: uncharacterized protein [K02135]
* HG536_0C03100: uncharacterized protein [K02136]
* HG536_0E03240: uncharacterized protein [K02137]
* HG536_0G00290: uncharacterized protein [K02138]
* HG536_0F02640: uncharacterized protein [K02139]
* HG536_0G03940: uncharacterized protein [K02140]
* HG536_0H03900: uncharacterized protein [K02141]
* HG536_0C06170: uncharacterized protein [K02142]
* HG536_0A06280: uncharacterized protein [K02143]
* HG536_0G02300: uncharacterized protein [K02143]
* HG536_0B04090: uncharacterized protein [K02144]
* HG536_0B03810: uncharacterized protein [K02145; EC 7.1.2.2]
* HG536_0C01180: uncharacterized protein [K02145; EC 7.1.2.2]
* HG536_0C05480: uncharacterized protein [K02145; EC 7.1.2.2]
* HG536_0C05990: uncharacterized protein [K02146]
* HG536_0B01960: uncharacterized protein [K02147]
* HG536_0G00510: uncharacterized protein [K02148]
* HG536_0A05360: uncharacterized protein [K02149]
* HG536_0F04040: uncharacterized protein [K02150]
* HG536_0C04000: uncharacterized protein [K02151]
* HG536_0E03340: uncharacterized protein [K02152]
* HG536_0C02880: uncharacterized protein [K02153]
* HG536_0A08180: uncharacterized protein [K02154]
* HG536_0G00690: uncharacterized protein [K02154]
* HG536_0A08290: uncharacterized protein [K02155]
* HG536_0G03790: uncharacterized protein [K02155]
* HG536_0A07420: uncharacterized protein [K02258]
* HG536_0E04340: uncharacterized protein [K02260]
* HG536_0B03170: uncharacterized protein [K02263]
* HG536_0E03570: uncharacterized protein [K02264]
* HG536_0D02610: uncharacterized protein [K02265]
* HG536_0D02580: uncharacterized protein [K02266]
* HG536_0A03350: uncharacterized protein [K02267]
* HG536_0E01780: uncharacterized protein [K02269]
* HG536_0H00920: uncharacterized protein [K02269]
* HG536_0E01770: uncharacterized protein [K02272]
* HG536_0E03670: uncharacterized protein [K03661]
* HG536_0A03100: uncharacterized protein [K03885; EC 1.6.5.9]
* HG536_0F02400: uncharacterized protein [K03885; EC 1.6.5.9]
* HG536_0H00230: uncharacterized protein [K03885; EC 1.6.5.9]
* HG536_0C05580: uncharacterized protein [K03955]
* HG536_0C01930: uncharacterized protein [K05289]
* HG536_0E02640: uncharacterized protein [K05290]
* HG536_0A05630: uncharacterized protein [K05291]
* HG536_0A00690: uncharacterized protein [K05292]
* HG536_0F00370: uncharacterized protein [K05293]
* HG536_0H01410: uncharacterized protein [K05529; EC 2.4.1.232]
* HG536_0H00570: uncharacterized protein [K05530; EC 2.4.1.-]
* HG536_0H01690: uncharacterized protein [K05531; EC 2.4.1.-]
* HG536_0A01930: uncharacterized protein [K05532; EC 2.4.1.-]
* HG536_0B04630: uncharacterized protein [K05533; EC 2.4.1.-]
* HG536_0G04750: uncharacterized protein [K05534; EC 2.4.1.-]
* HG536_0B04210: uncharacterized protein [K05535; EC 2.4.1.-]
* HG536_0G02920: uncharacterized protein [K05535; EC 2.4.1.-]
* HG536_0G01810: uncharacterized protein [K05536; EC 2.4.1.-]
* HG536_0B04660: uncharacterized protein [K08738]
* HG536_0E01410: uncharacterized protein [K10256; EC 1.14.19.6, 1.14.19.22]
* HG536_0B03590: uncharacterized protein [K19029; EC 2.7.1.105, 3.1.3.46]
* HG536_0F02870: uncharacterized protein [K19030; EC 2.7.1.105, 3.1.3.46]
* HG536_0H00860: uncharacterized protein [K22337]
* HG536_0A01530: uncharacterized protein [K25162]
* HG536_0G03450: uncharacterized protein [K27881]

Modules complete in this genome
* Valine/isoleucine biosynthesis, pyruvate => valine / 2-oxobutanoate => isoleucine (M00019)
* Serine biosynthesis, glycerate-3P => serine (M00020)
* Shikimate pathway, phosphoenolpyruvate + erythrose-4P => chorismate (M00022)
* Tryptophan biosynthesis, chorismate => tryptophan (M00023)
* Phenylalanine biosynthesis, chorismate => phenylpyruvate => phenylalanine (M00024)
* Tyrosine biosynthesis, chorismate => HPP => tyrosine (M00025)
* GABA (gamma-Aminobutyrate) shunt (M00027)
* C10-C20 isoprenoid biosynthesis, non-plant eukaryotes (M00367)
* Ornithine biosynthesis, glutamate => ornithine (M00028)
* Lysine biosynthesis, AAA pathway, 2-oxoglutarate => 2-aminoadipate => lysine (M00030)
* Ubiquinone biosynthesis, eukaryotes, 4-hydroxybenzoate + polyprenyl-PP => ubiquinone (M00128)
* De novo purine biosynthesis, PRPP + glutamine => IMP (M00048)
* Adenine ribonucleotide biosynthesis, IMP => ADP,ATP (M00049)
* Guanine ribonucleotide biosynthesis, IMP => GDP,GTP (M00050)
* De novo pyrimidine biosynthesis, glutamine (+ PRPP) => UMP (M00051)
* Pyrimidine ribonucleotide biosynthesis, UMP => UDP/UTP,CDP/CTP (M00052)
* Polyamine biosynthesis, arginine => ornithine => putrescine (M00134)
* Deoxyribonucleotide biosynthesis, ADP/GDP/CDP/UDP => dATP/dGTP/dCTP/dUTP (M00053)
* Methionine salvage pathway (M00034)
* beta-Oxidation, acyl-CoA synthesis (M00086)
* GPI-anchor biosynthesis, core oligosaccharide (M00065)
* C1-unit interconversion, eukaryotes (M00141)
* N-glycan precursor biosynthesis (M00055)
* Cysteine biosynthesis, homocysteine + serine => cysteine (M00338)
* Succinate dehydrogenase (ubiquinone) (M00148)
* Citrate cycle, first carbon oxidation, oxaloacetate => 2-oxoglutarate (M00010)
* Citrate cycle, second carbon oxidation, 2-oxoglutarate => oxaloacetate (M00011)
* Glyoxylate cycle (M00012)
* Glycolysis, core module involving three-carbon compounds (M00002)
* Gluconeogenesis, oxaloacetate => fructose-6P (M00003)
* Pentose phosphate pathway (Pentose phosphate cycle) (M00004)
* PRPP biosynthesis, ribose-5P => PRPP (M00005)
* Lysine biosynthesis, 2-oxoglutarate => 2-oxoadipate (M00433)
* Pentose phosphate pathway, oxidative phase, glucose-6P => ribulose-5P (M00006)
* Glycolysis (Embden-Meyerhof pathway), glucose => pyruvate (M00001)
* Fatty acid elongation in endoplasmic reticulum (M00415)
* Pentose phosphate pathway, non-oxidative phase, fructose-6P => ribose-5P (M00007)
* Citrate cycle (TCA cycle, Krebs cycle) (M00009)
* Ergocalciferol biosynthesis, FPP => ergosterol/ergocalciferol (M00102)
* Proline biosynthesis, glutamate => proline (M00015)
* Methionine biosynthesis, aspartate => homoserine => methionine (M00017)
* Threonine biosynthesis, aspartate => homoserine => threonine (M00018)
* Coenzyme A biosynthesis, pantothenate => CoA (M00120)
* C5 isoprenoid biosynthesis, mevalonate pathway (M00095)
* Acylglycerol degradation (M00098)
* Sphingosine degradation (M00100)
* Assimilatory sulfate reduction, sulfate => H2S (M00176)
* UDP-Glc biosynthesis, Glc => UDP-Glc (M00549)
* Glycine cleavage system (M00621)
* N-glycosylation by oligosaccharyltransferase (M00072)
* N-glycan precursor trimming (M00073)
* N-glycan biosynthesis, high-mannose type (M00074)
* Isoleucine biosynthesis, threonine => 2-oxobutanoate => isoleucine (M00570)
* Leucine biosynthesis, 2-oxoisovalerate => 2-oxoisocaproate (M00432)
* Fatty acid biosynthesis, initiation (M00082)
* Fatty acid biosynthesis, elongation (M00083)
* Pyruvate oxidation, pyruvate => acetyl-CoA (M00307)
* Phosphatidylcholine (PC) biosynthesis, choline => PC (M00090)
* Phosphatidylcholine (PC) biosynthesis, PE => PC (M00091)
* Phosphatidylethanolamine (PE) biosynthesis, PA => PS => PE (M00093)
* Heme biosynthesis, animals and fungi, glycine => heme (M00868)
* Fatty acid biosynthesis in mitochondria, fungi (M00874)
* Arginine biosynthesis, ornithine => arginine (M00844)
* Glycogen degradation, glycogen => glucose-6P (M00855)
* Glycogen biosynthesis, glucose-1P => glycogen/starch (M00854)
* Lipoic acid biosynthesis, eukaryotes, octanoyl-ACP => dihydrolipoyl-H (M00882)
* Lipoic acid biosynthesis, octanoyl-CoA => dihydrolipoyl-E2 (M00884)
* UDP-GlcNAc biosynthesis, eukaryotes, Fru-6P => UDP-GlcNAc (M00892)
* Pyrimidine deoxyribonucleotide biosynthesis, UDP => dTTP (M00938)
* Proline degradation, proline => glutamate (M00970)
* Proline metabolism (M00972)
* Riboflavin biosynthesis, fungi, GTP => riboflavin/FMN/FAD (M00911)
* Pantothenate biosynthesis, 2-oxoisovalerate/spermine => pantothenate (M00913)
* NAD biosynthesis, tryptophan => quinolinate => NAD (M00912)
* Pyridoxal phosphate biosynthesis, R5P + glyceraldehyde-3P + glutamine => pyridoxal-P (M00916)
* Thiamine biosynthesis, pyridoxal-5P => TMP/thiamine/TPP (M00898)
* GDP-Man biosynthesis, Man => GDP-Man (M01015)
* GDP-Man biosynthesis, Fru-6P => GDP-Man (M01000)

Related pathways
* Glycolysis / Gluconeogenesis; Citrate cycle (TCA cycle); Pentose phosphate pathway; Pentose and glucuronate interconversions; Fructose and mannose metabolism; Galactose metabolism; Ascorbate and aldarate metabolism; Fatty acid biosynthesis; Fatty acid elongation; Fatty acid degradation; Steroid biosynthesis; Ubiquinone and other terpenoid-quinone biosynthesis; Oxidative phosphorylation; Arginine biosynthesis; Purine metabolism; Pyrimidine metabolism; Alanine, aspartate and glutamate metabolism; Glycine, serine and threonine metabolism; Monobactam biosynthesis; Cysteine and methionine metabolism; Valine, leucine and isoleucine degradation; Valine, leucine and isoleucine biosynthesis; Lysine biosynthesis; Lysine degradation; Arginine and proline metabolism; Carbapenem biosynthesis; Histidine metabolism; Tyrosine metabolism; Phenylalanine metabolism; Tryptophan metabolism; Phenylalanine, tyrosine and tryptophan biosynthesis; beta-Alanine metabolism; Taurine and hypotaurine metabolism; Phosphonate and phosphinate metabolism; Selenocompound metabolism; Cyanoamino acid metabolism; D-Amino acid metabolism; Glutathione metabolism; Starch and sucrose metabolism; N-Glycan biosynthesis; Other glycan degradation; Various types of N-glycan biosynthesis; Other types of O-glycan biosynthesis; Mannose type O-glycan biosynthesis; Amino sugar and nucleotide sugar metabolism; Glycerolipid metabolism; Inositol phosphate metabolism; Glycosylphosphatidylinositol (GPI)-anchor biosynthesis; Glycerophospholipid metabolism; Ether lipid metabolism; alpha-Linolenic acid metabolism; Sphingolipid metabolism; Pyruvate metabolism; Glyoxylate and dicarboxylate metabolism; Propanoate metabolism; Butanoate metabolism; C5-Branched dibasic acid metabolism; One carbon pool by folate; Methane metabolism; Carbon fixation by Calvin cycle; Thiamine metabolism; Riboflavin metabolism; Vitamin B6 metabolism; Nicotinate and nicotinamide metabolism; Pantothenate and CoA biosynthesis; Biotin metabolism; Lipoic acid metabolism; Folate biosynthesis; Atrazine degradation; Porphyrin metabolism; Terpenoid backbone biosynthesis; Sesquiterpenoid and triterpenoid biosynthesis; Nitrogen metabolism; Sulfur metabolism; Biosynthesis of various plant secondary metabolites; Biosynthesis of unsaturated fatty acids
